Cardiolipin Biosynthesis CL(14:1(9Z)/20:1(11Z)/20:4(5Z,8Z,11Z,14Z)/22:0) (SMP0097636, PW098659)

Organism: Drosophila melanogaster
Category: Metabolite Pathway / Metabolic

Description
Cardiolipin (CL) is an important component of the inner mitochondrial membrane where it constitutes about 20% of the total lipid composition. It is essential for the optimal function of numerous enzymes that are involved in mitochondrial energy metabolism (Wikipedia). Cardiolipin biosynthesis occurs mainly in the mitochondria, but there also exists an alternative synthesis route for CDP-diacylglycerol that takes place in the endoplasmic reticulum. This second route may supplement this pathway. All membrane-localized enzymes are coloured dark green in the image. First, dihydroxyacetone phosphate (or glycerone phosphate) from glycolysis is used by the cytosolic enzyme glycerol-3-phosphate dehydrogenase [NAD(+)] to synthesize sn-glycerol 3-phosphate. Second, the mitochondrial outer membrane enzyme glycerol-3-phosphate acyltransferase esterifies an acyl-group to the sn-1 position of sn-glycerol 3-phosphate to form 1-acyl-sn-glycerol 3-phosphate (lysophosphatidic acid or LPA). Third, the enzyme 1-acyl-sn-glycerol-3-phosphate acyltransferase converts LPA into phosphatidic acid (PA or 1,2-diacyl-sn-glycerol 3-phosphate) by esterifying an acyl-group to the sn-2 position of the glycerol backbone. PA is then transferred to the inner mitochondrial membrane to continue cardiolipin synthesis. Fourth, magnesium-dependent phosphatidate cytidylyltransferase catalyzes the conversion of PA into CDP-diacylglycerol. Fifth, CDP-diacylglycerol--glycerol-3-phosphate 3-phosphatidyltransferase synthesizes phosphatidylglycerophosphate (PGP). Sixth, phosphatidylglycerophosphatase and protein-tyrosine phosphatase dephosphorylates PGP to form phosphatidylglycerol (PG). Last, cardiolipin synthase catalyzes the synthesis of cardiolipin by transferring a phosphatidyl group from a second CDP-diacylglycerol to PG. It requires a divalent metal cation cofactor.

Proteins
Phosphatidate cytidylyltransferase (CdsA-RA, B6IDT4); BcDNA.GH07066 (mino, Q9Y137); 1-acyl-sn-glycerol-3-phosphate acyltransferase (Agpat1, Q9VYJ4); Glycerol-3-phosphate dehydrogenase [NAD(+)], cytoplasmic (Gpdh, Q9VML0); CDP-diacylglycerol--glycerol-3-phosphate 3-phosphatidyltransferase (PL D, Q9VE36); Phosphatidylglycerophosphatase and protein-tyrosine phosphatase 1 (PTPMT1, Q9VCI6); Probable cardiolipin synthase (CMP-forming) (CLS, Q9VBN4)

Metabolites
CDP-DG(14:1(9Z)/20:1(11Z)); CDP-DG(20:4(5Z,8Z,11Z,14Z)/22:0); CL(14:1(9Z)/20:1(11Z)/20:4(5Z,8Z,11Z,14Z)/22:0); Coenzyme A; Cytidine monophosphate; Cytidine triphosphate; Dihydroxyacetone phosphate; Glycerol 3-phosphate; Gondoyl-CoA; Hydrogen Ion; LPA(14:1(9Z)/0:0); Myristoleoyl-CoA; NAD; NADH; PA(14:1(9Z)/20:1(11Z)); PG(14:1(9Z)/20:1(11Z)); PGP(14:1(9Z)/20:1(11Z)); Phosphate; Pyrophosphate; Water

Steps
1. NADH + Dihydroxyacetone phosphate + Hydrogen Ion => NAD + Glycerol 3-phosphate; catalyst: Glycerol-3-phosphate dehydrogenase [NAD(+)], cytoplasmic (Gpdh)
2. Myristoleoyl-CoA + Glycerol 3-phosphate => Coenzyme A + LPA(14:1(9Z)/0:0); catalyst: BcDNA.GH07066 (mino)
3. Gondoyl-CoA + LPA(14:1(9Z)/0:0) => Coenzyme A + PA(14:1(9Z)/20:1(11Z)); catalyst: 1-acyl-sn-glycerol-3-phosphate acyltransferase (Agpat1)
4. Transport: PA(14:1(9Z)/20:1(11Z)) [Mitochondrial Outer Membrane] => PA(14:1(9Z)/20:1(11Z)) [Mitochondrial Inner Membrane]
5. Cytidine triphosphate + PA(14:1(9Z)/20:1(11Z)) => CDP-DG(14:1(9Z)/20:1(11Z)) + Pyrophosphate; catalyst: Phosphatidate cytidylyltransferase (CdsA-RA); EC 2.7.7.41
6. CDP-DG(14:1(9Z)/20:1(11Z)) + Glycerol 3-phosphate => Cytidine monophosphate + PGP(14:1(9Z)/20:1(11Z)); catalyst: CDP-diacylglycerol--glycerol-3-phosphate 3-phosphatidyltransferase (PL D); EC 2.7.8.5
7. Water + PGP(14:1(9Z)/20:1(11Z)) => PG(14:1(9Z)/20:1(11Z)) + Phosphate; catalyst: Phosphatidylglycerophosphatase and protein-tyrosine phosphatase 1 (PTPMT1)
8. CDP-DG(20:4(5Z,8Z,11Z,14Z)/22:0) + PG(14:1(9Z)/20:1(11Z)) => Cytidine monophosphate + CL(14:1(9Z)/20:1(11Z)/20:4(5Z,8Z,11Z,14Z)/22:0); catalyst: Probable cardiolipin synthase (CMP-forming) (CLS)

Linked pathways
Glycolysis via Dihydroxyacetone phosphate

References
PMID 21676256, PMID 22409430, PMID 21985965, PMID 10731132, PMID 12537568, PMID 12537572